Valine, leucine and isoleucine degradation in an organism or community that the file does not name
Subsystem of zeta_proteobacterium_SCGC_AB-137-J06_SEED_model (sandialabs/RetSynth), a genome-scale metabolic model of an organism or community that the file does not name. It holds 3 reactions and 1 gene.
The model file names no subsystems; reactions are grouped by the subsystem or pathway that their identifiers have in BiGG, VMH, KEGG or MetaCyc, so a group may be only a fragment of its pathway.

reaction | equation | compartment | EC | gene rule | PMID
L-Leucine:2-oxoglutarate aminotransferase | 2-Oxoglutarate + L-Leucine <=> 4MOP + L-Glutamate | cytosol_0 | 2.6.1.6 | kb|g.29779.CDS.890 | -
L-Isoleucine:2-oxoglutarate aminotransferase | 2-Oxoglutarate + L-Isoleucine <=> 3MOP + L-Glutamate | cytosol_0 | 2.6.1.42 | kb|g.29779.CDS.890 | -
L-Valine:2-oxoglutarate aminotransferase | 2-Oxoglutarate + L-Valine <=> 3-Methyl-2-oxobutanoate + L-Glutamate | cytosol_0 | 2.6.1.6 | kb|g.29779.CDS.890 | -